585538.3 (emmamglass/PATHGENN): Cysteine and methionine metabolism
Organism: Helicobacter pylori 83
19 reactions and 23 genes.
The model file names no subsystems; reactions are grouped by the subsystem or pathway that their identifiers have in BiGG, VMH, KEGG or MetaCyc, so a group may be only a fragment of its pathway.
Identifiers like aae:aq_2114 are KEGG genes, often of other species, which seem to stand in for this genome's matching genes.

reaction | equation | compartment | EC | gene rule | PMID
5-Methylthio-5-deoxy-D-ribose-1-phosphate ketol-isomerase | methylthioribose-1-phosphate ⇌ methylthioribulose-1-phosphate | cytosol | 5.3.1.23 | aae:aq_2114 | -
Serine Acetyltransferase | L-Serine + Acetyl-CoA ⇌ O-Acetyl-L-serine + CoA | cytosol | 2.3.1.30 | hpz:HPKB_1146 | -
Cysteine Synthase | H2S + O-Acetyl-L-serine → Acetate + L-Cysteine | cytosol | 2.5.1.47, 2.5.1.65 | hpx:HMPREF0462_0162 | -
CGT | Mercaptopyruvate + L-Glutamate ⇌ 2-Oxoglutarate + L-Cysteine | cytosol | 2.6.1.1, 2.6.1.3 | hpx:HMPREF0462_0731 | -
L-Cysteate:2-oxoglutarate aminotransferase | L-Cysteate + 2-Oxoglutarate ⇌ 3-Sulfopyruvate + L-Glutamate | cytosol | 2.6.1.1 | hpx:HMPREF0462_0731 | -
3-Sulfino-L-Alanine:2-Oxoglutarate Aminotransferase | 3-Sulfinoalanine + 2-Oxoglutarate ⇌ 3-Sulfinopyruvate + L-Glutamate | cytosol | 2.6.1.1 | hpx:HMPREF0462_0731 | -
2-keto-4-methylthiobutyrate transamination | 4-methylthio 2-oxobutyrate + L-Glutamate ⇌ 2-Oxoglutarate + L-Methionine | cytosol | 2.6.1.5, 2.6.1.57 | mdv:C5Q96_00430 | -
5-Methyltetrahydrofolate:L-homocysteine S-methyltransferase | 5-Methyltetrahydrofolate + Homocysteine ⇌ L-Methionine + Tetrahydrofolate | cytosol | 2.1.1.13 | daa:AKL17_2636 | -
Methionine Adenosyltransferase | H2O + ATP + L-Methionine → Phosphate + PPi + S-Adenosyl-L-methionine + H+ | cytosol | 2.5.1.6 | hpz:HPKB_0205 | -
DNA (cytosine-5-)-methyltransferase | DNA cytosine + S-Adenosyl-L-methionine ⇌ DNA 5-methylcytosine + S-Adenosyl-homocysteine + H+ | cytosol | 2.1.1.37 | aarg:Aargi30884_20100 or mbh:MMB_0688 or hpx:HMPREF0462_1555 or sgq:SGLAD_v1c04160 or leq:BCB68_09495 or hpx:HMPREF0462_0748 or hpx:HMPREF0462_1132 or ank:AnaeK_3948 or hpx:HMPREF0462_0065 or gle:CJD39_08640 or echg:FY206_05140 | -
S-Adenosyl-L-homocysteine homocysteinylribohydrolase | H2O + S-Adenosyl-homocysteine ⇌ S-Ribosylhomocysteine + Adenine | cytosol | 3.2.2.9 | hpx:HMPREF0462_0142 | -
5'-methylthioadenosine nucleosidase | H2O + 5-Methylthioadenosine ⇌ 5-Methylthio-D-ribose + Adenine | cytosol | 3.2.2.16, 3.2.2.9 | hpx:HMPREF0462_0142 | -
S-(5-deoxy-D-ribos-5-yl)-L-homocysteine homocysteine-lyase[(4S)-4,5-dihydroxypentan-2,3-dione-forming] | S-Ribosylhomocysteine → N-(3-Oxododecanoyl)homoserine lactone + Homocysteine | cytosol | 4.4.1.21 | hpx:HMPREF0462_0160 | -
L-Cysteine Hydrogen-Sulfide-Lyase (Deaminating; Pyruvate-Forming) | H2O + L-Cysteine → NH3 + Pyruvate + H+ + H2S | cytosol | 4.1.99.1, 4.4.1.1, 4.4.1.28 | hpx:HMPREF0462_0161 | -
L-Cystine L-Cysteine-Lyase (Deaminating) | L-Cystine + H2O ⇌ Thiocysteine + NH3 + Pyruvate | cytosol | 4.4.1.1, 4.4.1.8 | hpx:HMPREF0462_0161 | -
Beta-cystathionase | (2R)-2-azaniumyl-4-{[(2R)-2-azaniumyl-2-carboxylatoethyl]sulfanyl}butanoate + H2O → NH3 + Pyruvate + Homocysteine | cytosol | 4.4.1.8 | hpx:HMPREF0462_0161 | -
L-Serine hydro-lyase (deaminating) | L-Serine ⇌ Dehydroalanine + H2O | cytosol | 4.3.1.17 | hpx:HMPREF0462_0186 | -
Putrescine Aminopropyltransferase | S-Adenosylmethioninamine + Putrescine ⇌ H+ + 5-Methylthioadenosine + Spermidine | cytosol | 2.5.1.16 | hpx:HMPREF0462_0574 | -
S-Adenosylmethioninamine:Spermidine 3-Aminopropyltransferase | Spermine + H+ + 5-Methylthioadenosine ⇌ Spermidine + S-Adenosylmethioninamine | cytosol | 2.5.1.16, 2.5.1.22 | hpx:HMPREF0462_0574 | -

Genes: aarg:Aargi30884_20100, mbh:MMB_0688, hpx:HMPREF0462_1555, sgq:SGLAD_v1c04160, leq:BCB68_09495, hpx:HMPREF0462_0748, hpx:HMPREF0462_1132, ank:AnaeK_3948, hpx:HMPREF0462_0065, gle:CJD39_08640, echg:FY206_05140, aae:aq_2114, hpx:HMPREF0462_0160, daa:AKL17_2636, hpz:HPKB_1146, hpx:HMPREF0462_0162, hpx:HMPREF0462_0731, hpx:HMPREF0462_0161, hpx:HMPREF0462_0574, hpx:HMPREF0462_0142, hpz:HPKB_0205, hpx:HMPREF0462_0186, mdv:C5Q96_00430